A KEGG organism pathway
Organism: Actinomadura parvosata subsp. kistnae (Prokaryotes > Bacteria > Actinomycetota > Nonomuraea)
Projected from a reference pathway through KEGG orthologs, so not all of it need apply to this organism.
Only part of this genome's gene assignments is listed here. (part 7 of 10)

## Further reactions
D-Ribose 5-phosphate + D-Glyceraldehyde 3-phosphate + L-Glutamine <=> Pyridoxal phosphate. D-Ribose 5-phosphate + D-Glyceraldehyde 3-phosphate + L-Glutamine <=> Pyridoxal phosphate + L-Glutamate + 3 H2O + Orthophosphate (R10089, EC 4.3.3.6). Catalysed by pyridoxal 5'-phosphate synthase pdxS subunit: BKM31_04670; pyridoxal 5'-phosphate synthase pdxT subunit: BKM31_04695.
2-Oxoadipate <=> Glutaryl-CoA. 2-Oxoadipate + CoA + NAD+ <=> Glutaryl-CoA + CO2 + NADH + H+ (R01933, EC 1.2.1.-). Catalysed by dihydrolipoyl dehydrogenase: BKM31_29125, BKM31_48530.
3-Dehydroshikimate <=> 3,4-Dihydroxybenzoate. 3-Dehydroshikimate <=> 3,4-Dihydroxybenzoate + H2O (R01627, EC 4.2.1.118). Catalysed by 3-dehydroshikimate dehydratase: BKM31_07165.
6-Deoxy-6-sulfo-D-fructose 1-phosphate <=> (2S)-3-Sulfolactaldehyde. 6-Deoxy-6-sulfo-D-fructose 1-phosphate <=> Glycerone phosphate + (2S)-3-Sulfolactaldehyde (R10760, EC 4.1.2.57). Catalysed by sulfofructosephosphate aldolase: BKM31_09165.
Malonyl-[acyl-carrier protein] + Hexadecanoyl-[acp] <=> 3-Oxostearoyl-[acp]. Hexadecanoyl-[acp] + Malonyl-[acyl-carrier protein] <=> 3-Oxostearoyl-[acp] + Acyl-carrier protein + CO2 (R07762, EC 2.3.1.179). Catalysed by 3-oxoacyl-[acyl-carrier-protein] synthase II: BKM31_00970, BKM31_21650, BKM31_26770, BKM31_45870, BKM31_45875, BKM31_45890, BKM31_45900, BKM31_58340.
3-Oxostearoyl-[acp] <=> (3R)-3-Hydroxyoctadecanoyl-[acyl-carrier protein]. 3-Oxostearoyl-[acp] + NADPH + H+ <=> (3R)-3-Hydroxyoctadecanoyl-[acyl-carrier protein] + NADP+ (R07763, EC 1.1.1.100). Catalysed by 3-oxoacyl-[acyl-carrier protein] reductase: BKM31_04280, BKM31_04430, BKM31_06850, BKM31_10125, BKM31_10715, BKM31_14460, BKM31_20340, BKM31_21835, BKM31_22730, BKM31_22865, BKM31_26640, BKM31_31200, BKM31_34285, BKM31_34555, BKM31_40085, BKM31_41965, BKM31_45825, BKM31_50635, BKM31_57060, BKM31_57835.
(3R)-3-Hydroxyoctadecanoyl-[acyl-carrier protein] <=> (2E)-Octadecenoyl-[acp]. (3R)-3-Hydroxyoctadecanoyl-[acyl-carrier protein] <=> (2E)-Octadecenoyl-[acp] + H2O (R07764, EC 2.3.1.-, 4.2.1.-). Catalysed by 3-hydroxyacyl-[acyl-carrier-protein] dehydratase: BKM31_45830, BKM31_45835.
(2E)-Octadecenoyl-[acp] <=> Octadecanoyl-[acyl-carrier protein]. (2E)-Octadecenoyl-[acp] + NADH + H+ <=> Octadecanoyl-[acyl-carrier protein] + NAD+ (R07765, EC 1.3.1.9). Catalysed by enoyl-[acyl-carrier protein] reductase II: BKM31_21255.
Retinol <=> Retinal. Retinol + NAD+ <=> Retinal + NADH + H+ (R02124, EC 1.1.1.1). Catalysed by S-(hydroxymethyl)glutathione dehydrogenase / alcohol dehydrogenase: BKM31_16720, BKM31_34750, BKM31_52750; alcohol dehydrogenase, propanol-preferring: BKM31_18300, BKM31_26685.
CoA <=> Acyl-carrier protein. CoA + Apo-[acyl-carrier protein] <=> Adenosine 3',5'-bisphosphate + Acyl-carrier protein (R01625, EC 2.7.8.7). Catalysed by holo-[acyl-carrier protein] synthase: BKM31_40380.
Hexadecanoyl-[acp] <=> Hexadecenoyl-[acyl-carrier protein]. Hexadecanoyl-[acp] + 2 Reduced ferredoxin + Oxygen + 2 H+ <=> Hexadecenoyl-[acyl-carrier protein] + 2 Oxidized ferredoxin + 2 H2O (R08161, EC 1.14.19.2). Catalysed by acyl-[acyl-carrier protein] desaturase: BKM31_26655.
Acetoacetyl-CoA <=> Acetoacetate. Succinyl-CoA + Acetoacetate <=> Succinate + Acetoacetyl-CoA (R00410, EC 2.8.3.5). Catalysed by 3-oxoacid CoA-transferase subunit A: BKM31_30685; 3-oxoacid CoA-transferase subunit B: BKM31_30680.
Acetoacetyl-CoA <=> Acetoacetate. ATP + Acetoacetate + CoA <=> AMP + Diphosphate + Acetoacetyl-CoA (R01357, EC 6.2.1.16). Catalysed by acetoacetyl-CoA synthetase: BKM31_38480.
Acetoacetyl-CoA <=> (S)-3-Hydroxybutanoyl-CoA. (S)-3-Hydroxybutanoyl-CoA + NADP+ <=> Acetoacetyl-CoA + NADPH + H+ (R01976, EC 1.1.1.157). Catalysed by 3-hydroxybutyryl-CoA dehydrogenase: BKM31_07725.
Butanoyl-CoA <=> Crotonoyl-CoA. Butanoyl-CoA + NADP+ <=> Crotonoyl-CoA + NADPH + H+ (R09738, EC 1.3.1.86). Catalysed by crotonyl-CoA reductase: BKM31_49275.
3-Oxopropanoate <=> beta-Alanine. beta-Alanine + 2-Oxoglutarate <=> 3-Oxopropanoate + L-Glutamate (R00908, EC 2.6.1.19). Catalysed by 4-aminobutyrate aminotransferase: BKM31_35000; 4-aminobutyrate aminotransferase / (S)-3-amino-2-methylpropionate transaminase / 5-aminovalerate transaminase: BKM31_34980.
Propanoyl-CoA <=> Propanoyl phosphate. Propanoyl-CoA + Orthophosphate <=> Propanoyl phosphate + CoA (R00921, EC 2.3.1.8). Catalysed by phosphate acetyltransferase: BKM31_55805.
Propanoyl-CoA <=> 2-Methylacetoacetyl-CoA. Propanoyl-CoA + Acetyl-CoA <=> CoA + 2-Methylacetoacetyl-CoA (R00927, EC 2.3.1.16). Catalysed by acetyl-CoA acyltransferase: BKM31_01050.
Propanoyl-CoA <=> Enzyme N6-(S-propyldihydrolipoyl)lysine. Propanoyl-CoA + Enzyme N6-(dihydrolipoyl)lysine <=> CoA + Enzyme N6-(S-propyldihydrolipoyl)lysine (R10998, EC 2.3.1.168). Catalysed by 2-oxoisovalerate dehydrogenase E2 component (dihydrolipoyl transacylase): BKM31_07380, BKM31_48705.
2,5-Dichloro-4-oxohex-2-enedioate <=> 2,5-Dichloro-carboxymethylenebut-2-en-4-olide. 2,5-Dichloro-carboxymethylenebut-2-en-4-olide + H2O <=> 2,5-Dichloro-4-oxohex-2-enedioate (R06835, EC 3.1.1.45). Catalysed by carboxymethylenebutenolidase: BKM31_34730, BKM31_47330.
L-Glutamate <=> L-Glutamine. L-Glutamine + H2O <=> L-Glutamate + Ammonia (R00256, EC 3.5.1.2, 6.3.5.5). Catalysed by carbamoyl-phosphate synthase large subunit: BKM31_28430; carbamoyl-phosphate synthase small subunit: BKM31_28435; phosphoribosylformylglycinamidine synthase subunit PurQ / glutaminase: BKM31_48680.
2-Oxoglutaramate <=> 2-Oxoglutarate. 2-Oxoglutaramate + H2O <=> 2-Oxoglutarate + Ammonia (R00269, EC 3.5.1.3). Catalysed by omega-amidase: BKM31_05020.
L-Glutamate <=> D-Glutamate (R00260, EC 5.1.1.3). Catalysed by glutamate racemase: BKM31_36110.
2-Oxoglutarate <=> L-Glutamate. 2 L-Glutamate + NADP+ <=> L-Glutamine + 2-Oxoglutarate + NADPH + H+ (R00114, EC 1.4.1.13). Catalysed by glutamate synthase (NADPH) large chain: BKM31_27800; glutamate synthase (NADPH) small chain: gltD.
L-Glutamate <=> (S)-1-Pyrroline-5-carboxylate. (S)-1-Pyrroline-5-carboxylate + NAD+ + 2 H2O <=> L-Glutamate + NADH + H+ (R00707, EC 1.2.1.88). Catalysed by 1-pyrroline-5-carboxylate dehydrogenase: BKM31_27245.
2-Oxoglutarate <=> L-Glutamate. L-Glutamate + NAD+ + H2O <=> 2-Oxoglutarate + Ammonia + NADH + H+ (R00243, EC 1.4.1.2, 1.4.1.3). Catalysed by glutamate dehydrogenase (NAD(P)+): BKM31_18695, BKM31_30350, BKM31_32955; glutamate dehydrogenase: BKM31_38380.
Glyoxylate <=> 2-Hydroxy-3-oxopropanoate. 2 Glyoxylate <=> 2-Hydroxy-3-oxopropanoate + CO2 (R00013, EC 4.1.1.47). Catalysed by tartronate-semialdehyde synthase: BKM31_32720.
(4R)-4-Hydroxy-2-oxoglutarate <=> L-erythro-4-Hydroxyglutamate. L-erythro-4-Hydroxyglutamate + 2-Oxoglutarate <=> (4R)-4-Hydroxy-2-oxoglutarate + L-Glutamate (R05052, EC 2.6.1.1). Catalysed by aspartate aminotransferase: BKM31_40755, BKM31_46495.
L-erythro-4-Hydroxyglutamate <=> L-1-Pyrroline-3-hydroxy-5-carboxylate. L-1-Pyrroline-3-hydroxy-5-carboxylate + NAD+ + 2 H2O <=> L-erythro-4-Hydroxyglutamate + NADH + H+ (R04444, EC 1.2.1.88). Catalysed by 1-pyrroline-5-carboxylate dehydrogenase: BKM31_27245.
L-erythro-4-Hydroxyglutamate <=> L-1-Pyrroline-3-hydroxy-5-carboxylate. L-1-Pyrroline-3-hydroxy-5-carboxylate + NADP+ + 2 H2O <=> L-erythro-4-Hydroxyglutamate + NADPH + H+ (R04445, EC 1.2.1.88). Catalysed by 1-pyrroline-5-carboxylate dehydrogenase: BKM31_27245.
L-erythro-4-Hydroxyglutamate <=> L-4-Hydroxyglutamate semialdehyde. L-erythro-4-Hydroxyglutamate + NADH + H+ <=> L-4-Hydroxyglutamate semialdehyde + NAD+ + H2O (R05051, EC 1.2.1.88). Catalysed by 1-pyrroline-5-carboxylate dehydrogenase: BKM31_27245.
Glyoxylate <=> Glycolate. Glycolate + Acceptor <=> Glyoxylate + Reduced acceptor (R00476, EC 1.1.99.14). Catalysed by glycolate dehydrogenase FAD-linked subunit: BKM31_02455, BKM31_30700, BKM31_33450; glycolate dehydrogenase FAD-binding subunit: BKM31_33455; glycolate dehydrogenase iron-sulfur subunit: BKM31_33460.
L-Serine + Glyoxylate <=> Glycine + Hydroxypyruvate. L-Serine + Pyruvate <=> Hydroxypyruvate + L-Alanine (R00585, EC 2.6.1.51). Catalysed by alanine-glyoxylate transaminase / serine-glyoxylate transaminase / serine-pyruvate transaminase: BKM31_31100.
Hydroxypyruvate <=> 2-Hydroxy-3-oxopropanoate (R01394, EC 5.3.1.22). Catalysed by hydroxypyruvate isomerase: BKM31_32730, BKM31_53100.
Glycine <=> L-2-Amino-3-oxobutanoic acid. Acetyl-CoA + Glycine <=> CoA + L-2-Amino-3-oxobutanoic acid (R00371, EC 2.3.1.29). Catalysed by glycine C-acetyltransferase: BKM31_49125.
Glycine <=> L-Threonine. L-Threonine <=> Glycine + Acetaldehyde (R00751, EC 4.1.2.48). Catalysed by threonine aldolase: BKM31_29565, BKM31_46055.
L-Threonine <=> L-2-Amino-3-oxobutanoic acid. L-Threonine + NAD+ <=> L-2-Amino-3-oxobutanoic acid + NADH + H+ (R01465, EC 1.1.1.103). Catalysed by threonine 3-dehydrogenase: BKM31_49130.
Ammonia <=> Carbamoyl phosphate. ATP + Ammonia + HCO3- <=> ADP + Carbamoyl phosphate + H2O (R00150, EC 2.7.2.2). Catalysed by carbamate kinase: BKM31_18160, BKM31_28460.
L-Aspartate <=> D-Aspartate (R00491, EC 5.1.1.13). Catalysed by aspartate racemase: BKM31_41240, BKM31_55775.
Pyruvate <=> (S)-Lactate. (S)-Lactate + 2 Ferricytochrome c <=> Pyruvate + 2 Ferrocytochrome c + 2 H+ (R00196, EC 1.1.2.3). Catalysed by L-lactate dehydrogenase (cytochrome): BKM31_04510.
Acetate <=> Acetyl-CoA. ATP + Acetate + CoA <=> ADP + Acetyl-CoA + Orthophosphate (R00229, EC 6.2.1.13). Catalysed by acetate---CoA ligase (ADP-forming): BKM31_56840.
Acetate <=> Acetyl adenylate. ATP + Acetate <=> Diphosphate + Acetyl adenylate (R00316, EC 6.2.1.1). Catalysed by acetyl-CoA synthetase: BKM31_35020, BKM31_43535.
Acetyl adenylate <=> Acetyl-CoA. Acetyl adenylate + CoA <=> AMP + Acetyl-CoA (R00236, EC 6.2.1.1). Catalysed by acetyl-CoA synthetase: BKM31_35020, BKM31_43535.
Acetaldehyde <=> Acetate. Acetaldehyde + NAD+ + H2O <=> Acetate + NADH + H+ (R00710, EC 1.2.1.3). Catalysed by aldehyde dehydrogenase (NAD+): BKM31_07850, BKM31_16725, BKM31_42165, BKM31_53910, BKM31_57055.
Acetaldehyde <=> Phosphonoacetaldehyde. Phosphonoacetaldehyde + H2O <=> Acetaldehyde + Orthophosphate (R00747, EC 3.11.1.1). Catalysed by phosphonoacetaldehyde hydrolase: BKM31_03375.
Acetyl phosphate <=> Acetate. Acetyl phosphate + H2O <=> Acetate + Orthophosphate (R00317, EC 3.6.1.7). Catalysed by acylphosphatase: BKM31_53780.
Pyruvate <=> Acetyl-CoA. Acetyl-CoA + Formate <=> CoA + Pyruvate (R00212, EC 2.3.1.54). Catalysed by formate C-acetyltransferase: BKM31_18180.
Pyruvate <=> (R)-Lactate. (R)-Lactate + Acceptor <=> Pyruvate + Reduced acceptor (R00297, EC 1.1.99.6). Catalysed by D-lactate dehydrogenase: BKM31_27110.
Pyruvate <=> L-Cysteine. L-Cysteine + H2O <=> Hydrogen sulfide + Pyruvate + Ammonia (R00782, EC 4.4.1.13). Catalysed by cysteine-S-conjugate beta-lyase: BKM31_17780, BKM31_20480, BKM31_57975.
L-Cystine <=> Thiocysteine. L-Cystine + H2O <=> Pyruvate + Ammonia + Thiocysteine (R02408, EC 4.4.1.13). Catalysed by cysteine-S-conjugate beta-lyase: BKM31_17780, BKM31_20480, BKM31_57975.
L-Cysteate <=> 3-Sulfopyruvate. L-Cysteate + 2-Oxoglutarate <=> 3-Sulfopyruvate + L-Glutamate (R02433, EC 2.6.1.1). Catalysed by aspartate aminotransferase: BKM31_40755, BKM31_46495.
D-Alanine <=> D-Alanyl-D-alanine. ATP + 2 D-Alanine <=> ADP + Orthophosphate + D-Alanyl-D-alanine (R01150, EC 6.3.2.4). Catalysed by D-alanine-D-alanine ligase: BKM31_46060, BKM31_53705, BKM31_55765.
Pyruvate <=> Mercaptopyruvate. Mercaptopyruvate + Thioredoxin <=> Hydrogen sulfide + Pyruvate + Thioredoxin disulfide (R03105, EC 2.8.1.2). Catalysed by thiosulfate/3-mercaptopyruvate sulfurtransferase: BKM31_41460, BKM31_58300.
Pyruvate <=> Acetate. Pyruvate + Ubiquinone + H2O <=> Acetate + Ubiquinol + CO2 (R03145, EC 1.2.5.1). Catalysed by pyruvate dehydrogenase (quinone): BKM31_02945.
3-Sulfinylpyruvate <=> 3-Sulfino-L-alanine. 3-Sulfino-L-alanine + 2-Oxoglutarate <=> 3-Sulfinylpyruvate + L-Glutamate (R02619, EC 2.6.1.1). Catalysed by aspartate aminotransferase: BKM31_40755, BKM31_46495.
L-Cysteine + [Enzyme]-cysteine <=> [Enzyme]-S-sulfanylcysteine. [Enzyme]-cysteine + L-Cysteine <=> [Enzyme]-S-sulfanylcysteine + L-Alanine (R07460, EC 2.8.1.7). Catalysed by cysteine desulfurase: BKM31_29010, BKM31_53280.
Mercaptopyruvate <=> L-Cysteine. L-Cysteine + 2-Oxoglutarate <=> Mercaptopyruvate + Glutamate (R00896, EC 2.6.1.1). Catalysed by aspartate aminotransferase: BKM31_40755, BKM31_46495.
Phosphoenolpyruvate <=> Pyruvate. Nucleoside triphosphate + Pyruvate <=> NDP + Phosphoenolpyruvate (R02320, EC 2.7.1.40). Catalysed by pyruvate kinase: BKM31_27760.
Phosphoenolpyruvate <=> Enolpyruvoyl-2-diphospho-5'-guanosine. Phosphoenolpyruvate + GTP <=> Enolpyruvoyl-2-diphospho-5'-guanosine + Diphosphate (R12646, EC 2.7.7.105). Catalysed by 2-phospho-L-lactate/phosphoenolpyruvate guanylyltransferase: BKM31_53690.
Enolpyruvoyl-2-diphospho-5'-guanosine <=> Dehydro coenzyme F420-0. Enolpyruvoyl-2-diphospho-5'-guanosine + 7,8-Didemethyl-8-hydroxy-5-deazariboflavin <=> GMP + Dehydro coenzyme F420-0 (R12648, EC 2.7.8.28). Catalysed by LPPG:FO 2-phospho-L-lactate transferase: BKM31_38770.
Dehydro coenzyme F420-0 <=> Coenzyme F420-0. Coenzyme F420-0 + FMN <=> Dehydro coenzyme F420-0 + Reduced FMN (R12720, EC 1.3.8.17). Catalysed by dehydro coenzyme F420 reductase / coenzyme F420-0:L-glutamate ligase / coenzyme F420-1:gamma-L-glutamate ligase: BKM31_38775.
Oxaloacetate <=> L-Aspartate. L-Aspartate + H2O + Oxygen <=> Oxaloacetate + Ammonia + Hydrogen peroxide (R00357, EC 1.4.3.16). Catalysed by L-aspartate oxidase: BKM31_47105.
L-Threonine O-3-phosphate <=> D-1-Aminopropan-2-ol O-phosphate. L-Threonine O-3-phosphate <=> D-1-Aminopropan-2-ol O-phosphate + CO2 (R06530, EC 4.1.1.81). Catalysed by threonine-phosphate decarboxylase: BKM31_05870.
2-Oxoglutarate <=> Succinyl-CoA. 2-Oxoglutarate + CoA + NAD+ <=> Succinyl-CoA + CO2 + NADH + H+ (R08549, EC 1.2.1.105). Catalysed by dihydrolipoyl dehydrogenase: BKM31_29125, BKM31_48530; multifunctional 2-oxoglutarate metabolism enzyme: kgd.
D-Glutamate <=> D-Glutamine. D-Glutamine + H2O <=> D-Glutamate + Ammonia (R01579, EC 3.5.1.2). Catalysed by phosphoribosylformylglycinamidine synthase subunit PurQ / glutaminase: BKM31_48680.
(3S)-Citramalyl-CoA <=> Itaconyl-CoA. (3S)-Citramalyl-CoA <=> Itaconyl-CoA + H2O (R02491, EC 4.2.1.56). Catalysed by itaconyl-CoA hydratase: BKM31_26125.
trans,trans-Farnesyl diphosphate <=> (1E,4S,5E,7R)-Germacra-1(10),5-dien-11-ol. trans,trans-Farnesyl diphosphate + H2O <=> (1E,4S,5E,7R)-Germacra-1(10),5-dien-11-ol + Diphosphate (R07647, EC 4.2.3.22). Catalysed by germacradienol/geosmin synthase: BKM31_47430.
Lanosterol <=> 4,4-Dimethyl-5alpha-cholesta-8,14,24-trien-3beta-ol. Lanosterol + 6 Reduced ferredoxin + 6 H+ + 3 Oxygen <=> 4,4-Dimethyl-5alpha-cholesta-8,14,24-trien-3beta-ol + Formate + 6 Oxidized ferredoxin + 4 H2O (R12323, EC 1.14.15.36). Catalysed by sterol 14alpha-demethylase: BKM31_07880.
5'-Methylthioadenosine <=> 5'-S-Methyl-5'-thioinosine. 5'-Methylthioadenosine + H2O <=> 5'-S-Methyl-5'-thioinosine + Ammonia (R09660, EC 3.5.4.31). Catalysed by 5-methylthioadenosine/S-adenosylhomocysteine deaminase: BKM31_39695.
2-Hydroxy-2,4-pentadienoate <=> 2-Hydroxy-6-oxoocta-2,4,7-trienoate. 2-Hydroxy-6-oxoocta-2,4,7-trienoate + H2O <=> 2-Hydroxy-2,4-pentadienoate + Acrylic acid (R05362, EC 3.7.1.9). Catalysed by 2-hydroxymuconate-semialdehyde hydrolase: BKM31_20825.
2-Methylpropanoyl-CoA <=> 2-Methylprop-2-enoyl-CoA. 2-Methylpropanoyl-CoA + Acceptor <=> 2-Methylprop-2-enoyl-CoA + Reduced acceptor (R02661, EC 1.3.8.5, 1.3.8.7). Catalysed by acyl-CoA dehydrogenase: BKM31_13245, BKM31_23995, BKM31_37350, BKM31_54455, BKM31_56845; short-chain 2-methylacyl-CoA dehydrogenase: BKM31_02295.
2-Methylprop-2-enoyl-CoA <=> (S)-3-Hydroxyisobutyryl-CoA. 2-Methylprop-2-enoyl-CoA + H2O <=> (S)-3-Hydroxyisobutyryl-CoA (R04224, EC 4.2.1.17). Catalysed by enoyl-CoA hydratase: BKM31_52255, BKM31_53150.
(S)-3-Hydroxyisobutyrate <=> (S)-Methylmalonate semialdehyde. (S)-3-Hydroxyisobutyrate + NAD+ <=> (S)-Methylmalonate semialdehyde + NADH + H+ (R05066, EC 1.1.1.31). Catalysed by 3-hydroxyisobutyrate dehydrogenase: BKM31_01635.
(S)-Methylmalonate semialdehyde <=> Propanoyl-CoA. (S)-Methylmalonate semialdehyde + CoA + NAD+ <=> Propanoyl-CoA + CO2 + NADH + H+ (R00935, EC 1.2.1.27). Catalysed by malonate-semialdehyde dehydrogenase (acetylating) / methylmalonate-semialdehyde dehydrogenase: BKM31_10675, BKM31_34995.
(S)-Methylmalonate semialdehyde <=> Methylmalonate. (S)-Methylmalonate semialdehyde + NAD+ + H2O <=> Methylmalonate + NADH + H+ (R03869, EC 1.2.1.3). Catalysed by aldehyde dehydrogenase (NAD+): BKM31_07850, BKM31_16725, BKM31_42165, BKM31_53910, BKM31_57055.
(S)-Methylmalonate semialdehyde <=> L-3-Aminoisobutanoate. L-3-Aminoisobutanoate + 2-Oxoglutarate <=> (S)-Methylmalonate semialdehyde + L-Glutamate (R04188, EC 2.6.1.22). Catalysed by 4-aminobutyrate aminotransferase / (S)-3-amino-2-methylpropionate transaminase / 5-aminovalerate transaminase: BKM31_34980.
2-Methylpropanoyl-CoA <=> [Dihydrolipoyllysine-residue (2-methylpropanoyl)transferase] S-(2-methylpropanoyl)dihydrolipoyllysine. 2-Methylpropanoyl-CoA + Enzyme N6-(dihydrolipoyl)lysine <=> CoA + [Dihydrolipoyllysine-residue (2-methylpropanoyl)transferase] S-(2-methylpropanoyl)dihydrolipoyllysine (R02662, EC 2.3.1.168). Catalysed by 2-oxoisovalerate dehydrogenase E2 component (dihydrolipoyl transacylase): BKM31_07380, BKM31_48705.
D-Phenylalanine <=> Phenylpyruvate. D-Phenylalanine + H2O + Quinone <=> Phenylpyruvate + Ammonia + Hydroquinone (R01374, EC 1.4.5.1). Catalysed by D-amino-acid dehydrogenase: BKM31_55575.
Phenylpyruvate <=> 2-Hydroxyphenylacetate. Phenylpyruvate + Oxygen <=> 2-Hydroxyphenylacetate + CO2 (R01372, EC 1.13.11.27). Catalysed by 4-hydroxyphenylpyruvate dioxygenase: BKM31_51170.
2-Phenylacetamide <=> Phenylacetic acid. 2-Phenylacetamide + H2O <=> Phenylacetic acid + Ammonia (R02540, EC 3.5.1.4). Catalysed by amidase: BKM31_12090, BKM31_19360, BKM31_28025, BKM31_42140, BKM31_46430.
Benzene-1,2,4-triol <=> 2-Maleylacetate. Benzene-1,2,4-triol + Oxygen <=> 2-Maleylacetate (R03891, EC 1.13.11.37). Catalysed by hydroxyquinol 1,2-dioxygenase: BKM31_03440.
Benzene-1,2,4-triol <=> 3-Hydroxy-cis,cis-muconate. Benzene-1,2,4-triol + Oxygen <=> 3-Hydroxy-cis,cis-muconate (R04061, EC 1.13.11.37). Catalysed by hydroxyquinol 1,2-dioxygenase: BKM31_03440.
2,5-Dihydroxybenzoate <=> Maleylpyruvate. 2,5-Dihydroxybenzoate + Oxygen <=> Maleylpyruvate (R02656, EC 1.13.11.4). Catalysed by gentisate 1,2-dioxygenase: BKM31_03420.
Maleylpyruvate <=> 3-Fumarylpyruvate (R03868, EC 5.2.1.4). Catalysed by maleylpyruvate isomerase: BKM31_03430, BKM31_05350.
3-Fumarylpyruvate <=> Fumarate + Pyruvate. 3-Fumarylpyruvate + H2O <=> Fumarate + Pyruvate (R01085, EC 3.7.1.5). Catalysed by acylpyruvate hydrolase: BKM31_03425.
L-Phenylalanine <=> 2-Phenylacetamide. L-Phenylalanine + Oxygen <=> 2-Phenylacetamide + CO2 (R00698, EC 1.11.1.21). Catalysed by catalase-peroxidase: BKM31_45275.
L-Phenylalanine <=> Phenethylamine. L-Phenylalanine <=> Phenethylamine + CO2 (R00699, EC 4.1.1.28). Catalysed by aromatic-L-amino-acid/L-tryptophan decarboxylase: BKM31_24305, BKM31_57535.
3-(4-Hydroxyphenyl)pyruvate <=> (S)-4-Hydroxymandelate. 3-(4-Hydroxyphenyl)pyruvate + Oxygen <=> (S)-4-Hydroxymandelate + CO2 (R06632, EC 1.13.11.46). Catalysed by 4-hydroxymandelate synthase: BKM31_54205.
(S)-4-Hydroxymandelate <=> 4-Hydroxyphenylglyoxylate. (S)-4-Hydroxymandelate + Oxygen <=> 4-Hydroxyphenylglyoxylate + Hydrogen peroxide (R06633, EC 1.1.3.46). Catalysed by 4-hydroxymandelate oxidase: BKM31_54210.
4-Hydroxyphenylglyoxylate <=> L-4-Hydroxyphenylglycine. 4-Hydroxyphenylglyoxylate + L-Tyrosine <=> L-4-Hydroxyphenylglycine + 3-(4-Hydroxyphenyl)pyruvate (R06626, EC 2.6.1.103). Catalysed by (S)-3,5-dihydroxyphenylglycine transaminase: BKM31_54170.
Mandelonitrile <=> Prunasin. Prunasin + H2O <=> Mandelonitrile + D-Glucose (R02558, EC 3.2.1.21). Catalysed by beta-glucosidase: BKM31_13190, BKM31_20755, BKM31_20770, BKM31_29175, BKM31_31145, BKM31_39445, BKM31_39510, BKM31_58255; beta-glucosidase: BKM31_02650, BKM31_05970, BKM31_13200, BKM31_23220, BKM31_26335, BKM31_32915, BKM31_36905, BKM31_53920.
Prunasin <=> Amygdalin. Prunasin + D-Glucose <=> Amygdalin + H2O (R02985, EC 3.2.1.21). Catalysed by beta-glucosidase: BKM31_13190, BKM31_20755, BKM31_20770, BKM31_29175, BKM31_31145, BKM31_39445, BKM31_39510, BKM31_58255; beta-glucosidase: BKM31_02650, BKM31_05970, BKM31_13200, BKM31_23220, BKM31_26335, BKM31_32915, BKM31_36905, BKM31_53920.
Isoquercitrin <=> Rutin. Rutin + H2O <=> Isoquercitrin + beta-L-Rhamnose (R13063, EC 3.2.1.40). Catalysed by alpha-L-rhamnosidase: BKM31_13220, BKM31_20760, BKM31_20775, BKM31_22020, BKM31_23230.
Quercetin <=> Isoquercitrin. Isoquercitrin + H2O <=> Quercetin + beta-D-Glucose (R13065, EC 3.2.1.21). Catalysed by beta-glucosidase: BKM31_13190, BKM31_20755, BKM31_20770, BKM31_29175, BKM31_31145, BKM31_39445, BKM31_39510, BKM31_58255; beta-glucosidase: BKM31_02650, BKM31_05970, BKM31_13200, BKM31_23220, BKM31_26335, BKM31_32915, BKM31_36905, BKM31_53920.
4-Coumaryl alcohol <=> p-Hydroxyphenyl lignin (R04007, EC 1.11.1.21). Catalysed by catalase-peroxidase: BKM31_45275.
Coniferyl alcohol <=> Guaiacyl lignin (R02596, EC 1.11.1.21). Catalysed by catalase-peroxidase: BKM31_45275.
Sinapyl alcohol <=> Syringyl lignin (R03919, EC 1.11.1.21). Catalysed by catalase-peroxidase: BKM31_45275.
Itaconate <=> Itaconyl-CoA. ATP + Itaconate + CoA <=> ADP + Orthophosphate + Itaconyl-CoA (R02404, EC 6.2.1.5). Catalysed by succinyl-CoA synthetase alpha subunit: BKM31_32735, BKM31_39860; succinyl-CoA synthetase beta subunit: BKM31_32740, BKM31_39865.
2-Aminomuconate <=> gamma-Oxalocrotonate. 2-Aminomuconate + H2O <=> gamma-Oxalocrotonate + Ammonia (R03887, EC 3.5.99.5). Catalysed by 2-aminomuconate deaminase: BKM31_47345.
2-Deoxy-5-keto-D-gluconic acid 6-phosphate <=> 2-Deoxy-5-keto-D-gluconic acid. 2-Deoxy-5-keto-D-gluconic acid + ATP <=> 2-Deoxy-5-keto-D-gluconic acid 6-phosphate + ADP (R05661, EC 2.7.1.92). Catalysed by 5-dehydro-2-deoxygluconokinase: BKM31_10625, BKM31_35345.
D-Fructose 6-phosphate <=> D-Fructose 1,6-bisphosphate. Diphosphate + D-Fructose 6-phosphate <=> Orthophosphate + D-Fructose 1,6-bisphosphate (R00764, EC 2.7.1.90). Catalysed by ATP-dependent phosphofructokinase / diphosphate-dependent phosphofructokinase: BKM31_28695.
D-Ribulose 5-phosphate <=> D-Ribulose. ATP + D-Ribulose <=> ADP + D-Ribulose 5-phosphate (R01526, EC 2.7.1.16, 2.7.1.47). Catalysed by L-ribulokinase: BKM31_57605; D-ribulokinase: BKM31_53985.
GTP <=> Guanosine 3'-diphosphate 5'-triphosphate. ATP + GTP <=> AMP + Guanosine 3'-diphosphate 5'-triphosphate (R00429, EC 2.7.6.5). Catalysed by GTP diphosphokinase / guanosine-3',5'-bis(diphosphate) 3'-diphosphatase: BKM31_04755, BKM31_54235; GTP pyrophosphokinase: BKM31_04985.
Guanosine 3'-diphosphate 5'-triphosphate <=> Guanosine 3',5'-bis(diphosphate). Guanosine 3'-diphosphate 5'-triphosphate + H2O <=> Guanosine 3',5'-bis(diphosphate) + Orthophosphate (R03409, EC 3.6.1.11, 3.6.1.40). Catalysed by exopolyphosphatase / guanosine-5'-triphosphate,3'-diphosphate pyrophosphatase: BKM31_24160, BKM31_50985, BKM31_56055.
Guanosine 3',5'-bis(diphosphate) <=> GDP. Guanosine 3',5'-bis(diphosphate) + H2O <=> GDP + Diphosphate (R00336, EC 3.1.7.2). Catalysed by GTP diphosphokinase / guanosine-3',5'-bis(diphosphate) 3'-diphosphatase: BKM31_04755, BKM31_54235.
GDP <=> GTP. GTP + Pyruvate <=> GDP + Phosphoenolpyruvate (R00430, EC 2.7.1.40). Catalysed by pyruvate kinase: BKM31_27760.
GTP <=> 3',5'-Cyclic GMP. GTP <=> 3',5'-Cyclic GMP + Diphosphate (R00434, EC 4.6.1.1). Catalysed by adenylate cyclase: BKM31_25090, BKM31_39095, BKM31_48665.
Guanine <=> GMP. GMP + Diphosphate <=> Guanine + 5-Phospho-alpha-D-ribose 1-diphosphate (R01229, EC 2.4.2.8). Catalysed by hypoxanthine phosphoribosyltransferase: BKM31_47005.
Xanthine <=> Xanthosine 5'-phosphate. Xanthosine 5'-phosphate + Diphosphate <=> Xanthine + 5-Phospho-alpha-D-ribose 1-diphosphate (R02142, EC 2.4.2.8). Catalysed by hypoxanthine phosphoribosyltransferase: BKM31_47005.
Xanthosine 5'-phosphate <=> Xanthosine. Xanthosine 5'-phosphate + H2O <=> Xanthosine + Orthophosphate (R02719, EC 3.1.3.5). Catalysed by 5'-nucleotidase: BKM31_23275, BKM31_41915; 5'-nucleotidase: BKM31_26675.
Xanthosine <=> Xanthine. Xanthosine + Orthophosphate <=> Xanthine + alpha-D-Ribose 1-phosphate (R02297, EC 2.4.2.1). Catalysed by purine-nucleoside phosphorylase: BKM31_39570.
dGTP <=> dGMP. dGTP + H2O <=> dGMP + Diphosphate (R01855, EC 3.6.1.-). Catalysed by XTP/dITP diphosphohydrolase: BKM31_36090.
dGTP <=> Deoxyguanosine. dGTP + H2O <=> Deoxyguanosine + Triphosphate (R01856, EC 3.1.5.1). Catalysed by dGTPase: BKM31_32550.
Deoxyguanosine <=> dGMP. dGMP + H2O <=> Deoxyguanosine + Orthophosphate (R01968, EC 3.1.3.5). Catalysed by 5'-nucleotidase: BKM31_23275, BKM31_41915; 5'-nucleotidase: BKM31_26675.
Deoxyguanosine <=> Guanine. Deoxyguanosine + Orthophosphate <=> Guanine + 2-Deoxy-D-ribose 1-phosphate (R01969, EC 2.4.2.1). Catalysed by purine-nucleoside phosphorylase: BKM31_39570.
Tetrahydrofolate <=> 10-Formyltetrahydrofolate. 10-Formyltetrahydrofolate + H2O <=> Formate + Tetrahydrofolate (R00944, EC 3.5.1.10). Catalysed by formyltetrahydrofolate deformylase: BKM31_56965.
Folinic acid <=> 5,10-Methenyltetrahydrofolate. ATP + Folinic acid + H+ <=> ADP + Orthophosphate + 5,10-Methenyltetrahydrofolate (R02301, EC 6.3.3.2). Catalysed by 5-formyltetrahydrofolate cyclo-ligase: BKM31_50395.
Tetrahydrofolate <=> 10-Formyltetrahydrofolate. L-Methionyl-tRNA + 10-Formyltetrahydrofolate <=> Tetrahydrofolate + N-Formylmethionyl-tRNA (R03940, EC 2.1.2.9). Catalysed by methionyl-tRNA formyltransferase: BKM31_10965, BKM31_28360.
Tetrahydrofolate <=> 5,10-Methenyltetrahydrofolate. 5'-Phosphoribosylglycinamide + 5,10-Methenyltetrahydrofolate + H2O <=> 5'-Phosphoribosyl-N-formylglycinamide + Tetrahydrofolate (R04326, EC 2.1.2.2). Catalysed by phosphoribosylglycinamide formyltransferase 1: BKM31_39845.
L-Methionine <=> Methanethiol. O-Acetyl-L-homoserine + Methanethiol <=> L-Methionine + Acetate (R00651, EC 2.5.1.49). Catalysed by O-acetylhomoserine (thiol)-lyase: BKM31_10295.
Thiosulfate <=> Sulfite. Thiosulfate + Cyanide ion <=> Sulfite + Thiocyanate (R01931, EC 2.8.1.1). Catalysed by thiosulfate/3-mercaptopyruvate sulfurtransferase: BKM31_41460, BKM31_58300.
Adenylyl sulfate <=> P1,P4-Bis(5'-adenosyl)tetraphosphate. Adenylyl sulfate + ATP <=> Sulfate + P1,P4-Bis(5'-adenosyl)tetraphosphate (R01618, EC 2.7.7.53). Catalysed by ATP adenylyltransferase: BKM31_04610.
AMP <=> Adenosine. ATP + Adenosine <=> ADP + AMP (R00185, EC 2.7.1.20). Catalysed by adenosine kinase: BKM31_29025.
Adenosine <=> Adenine. Adenosine + Orthophosphate <=> Adenine + alpha-D-Ribose 1-phosphate (R01561, EC 2.4.2.1). Catalysed by purine-nucleoside phosphorylase: BKM31_39570; purine-nucleoside/S-methyl-5'-thioadenosine phosphorylase / adenosine deaminase: BKM31_01260.
AMP <=> Adenine. AMP + Diphosphate <=> Adenine + 5-Phospho-alpha-D-ribose 1-diphosphate (R00190, EC 2.4.2.7). Catalysed by adenine phosphoribosyltransferase: BKM31_04750.
P1,P4-Bis(5'-adenosyl)tetraphosphate <=> ADP. ADP + ATP <=> Orthophosphate + P1,P4-Bis(5'-adenosyl)tetraphosphate (R00126, EC 2.7.7.53). Catalysed by ATP adenylyltransferase: BKM31_04610.
ATP <=> 3',5'-Cyclic AMP. ATP <=> 3',5'-Cyclic AMP + Diphosphate (R00089, EC 4.6.1.1). Catalysed by adenylate cyclase: BKM31_25090, BKM31_39095, BKM31_48665.
3',5'-Cyclic AMP <=> AMP. 3',5'-Cyclic AMP + H2O <=> AMP (R00191, EC 3.1.4.53). Catalysed by 3',5'-cyclic-AMP phosphodiesterase: BKM31_19245, BKM31_57550.
dATP <=> dADP. dATP + Pyruvate <=> dADP + Phosphoenolpyruvate (R01138, EC 2.7.1.40). Catalysed by pyruvate kinase: BKM31_27760.
dADP <=> dAMP. ATP + dAMP <=> ADP + dADP (R01547, EC 2.7.4.3). Catalysed by adenylate kinase: BKM31_32220, BKM31_40515.
dAMP <=> Deoxyadenosine. dAMP + H2O <=> Deoxyadenosine + Orthophosphate (R02088, EC 3.1.3.5). Catalysed by 5'-nucleotidase: BKM31_23275, BKM31_41915; 5'-nucleotidase: BKM31_26675.
Deoxyadenosine <=> Deoxyinosine. Deoxyadenosine + H2O <=> Deoxyinosine + Ammonia (R02556, EC 3.5.4.4). Catalysed by adenosine deaminase: BKM31_39605, BKM31_40770, BKM31_56105.
Deoxyadenosine <=> Adenine. Deoxyadenosine + Orthophosphate <=> Adenine + 2-Deoxy-D-ribose 1-phosphate (R02557, EC 2.4.2.1). Catalysed by purine-nucleoside phosphorylase: BKM31_39570.
Methanesulfonic acid <=> Sulfite. Methanesulfonic acid + Reduced FMN + Oxygen <=> FMN + Sulfite + H2O + Formaldehyde (R10206, EC 1.14.14.34, 1.14.14.5). Catalysed by FMN reductase: BKM31_04185, BKM31_31650; alkanesulfonate monooxygenase: BKM31_11360, BKM31_20610.
L-Methionine <=> Methanethiol. L-Methionine + H2O <=> Methanethiol + Ammonia + 2-Oxobutanoate (R00654, EC 4.4.1.11). Catalysed by methionine-gamma-lyase: BKM31_20870.
Cob(I)yrinate a,c diamide <=> Adenosyl cobyrinate a,c diamide. Cob(I)yrinate a,c diamide + ATP <=> Adenosyl cobyrinate a,c diamide + Triphosphate (R05220, EC 2.5.1.17). Catalysed by cob(I)alamin adenosyltransferase: BKM31_36430; cob(I)alamin adenosyltransferase: BKM31_07290.
1-(5'-Phosphoribosyl)-5-amino-4-imidazolecarboxamide <=> 5-Amino-4-imidazolecarboxyamide. 1-(5'-Phosphoribosyl)-5-amino-4-imidazolecarboxamide + Diphosphate <=> 5-Amino-4-imidazolecarboxyamide + 5-Phospho-alpha-D-ribose 1-diphosphate (R04378, EC 2.4.2.7). Catalysed by adenine phosphoribosyltransferase: BKM31_04750.
Hypoxanthine <=> Adenine. Adenine + H2O <=> Hypoxanthine + Ammonia (R01244, EC 3.5.4.2). Catalysed by adenine deaminase: BKM31_34060, BKM31_53420.
Hypoxanthine <=> Deoxyinosine. Deoxyinosine + Orthophosphate <=> Hypoxanthine + 2-Deoxy-D-ribose 1-phosphate (R02748, EC 2.4.2.1). Catalysed by purine-nucleoside phosphorylase: BKM31_39570.

This pathway is Metabolic pathways - Actinomadura parvosata subsp. kistnae.
KEGG pathway noa01100
